Glyoxylate and dicarboxylate metabolism - Staphylococcus epidermidis SEI
KEGG pathway seps00630
Organism: Staphylococcus epidermidis SEI (Prokaryotes > Bacteria > Bacilli > Staphylococcus)
Projected from a reference pathway through KEGG orthologs, so not all of it need apply to this organism.
Class: Metabolism > Carbohydrate metabolism

Glyoxylate cycle (module M00012, partly present):
1. Acetyl-CoA + Oxaloacetate <=> Citrate. Citrate + CoA <=> Acetyl-CoA + H2O + Oxaloacetate (R00351, EC 2.3.3.1, 2.3.3.5). Catalysed by citrate synthase: citZ (DP17_325).
2. Citrate <=> cis-Aconitate. Citrate <=> cis-Aconitate + H2O (R01325, EC 4.2.1.3). Catalysed by aconitate hydratase: acnA (DP17_2356).
3. cis-Aconitate <=> Isocitrate. Isocitrate <=> cis-Aconitate + H2O (R01900, EC 4.2.1.3). Catalysed by aconitate hydratase: acnA.
4. Isocitrate => Glyoxylate. Reaction R00479. No gene is listed for this step.
5. Acetyl-CoA + Glyoxylate => (S)-Malate. Reaction R00472 or R00473 then R10612. No gene is listed for this step.
6. (S)-Malate <=> Oxaloacetate. (S)-Malate + NAD+ <=> Oxaloacetate + NADH + H+ (R00342, EC 1.1.1.37). Catalysed by malate dehydrogenase: mdh (DP17_1762).

Further reactions:
- Acetyl-CoA => Acetoacetyl-CoA. 2 Acetyl-CoA <=> CoA + Acetoacetyl-CoA (R00238, EC 2.3.1.9). Catalysed by acetyl-CoA C-acetyltransferase: DP17_1435, DP17_1651.
- 2-Phosphoglycolate => Glycolate. 2-Phosphoglycolate + H2O <=> Glycolate + Orthophosphate (R01334, EC 3.1.3.18). Catalysed by phosphoglycolate phosphatase: DP17_1310, DP17_1632, DP17_1649.
- Hydrogen peroxide => Oxygen. 2 Hydrogen peroxide <=> Oxygen + 2 H2O (R00009, EC 1.11.1.6). Catalysed by catalase: DP17_2340.
- Glycine => L-Serine. 5,10-Methylenetetrahydrofolate + Glycine + H2O <=> Tetrahydrofolate + L-Serine (R00945, EC 2.1.2.1). Catalysed by glycine hydroxymethyltransferase: glyA (DP17_655).
- Hydroxypyruvate => D-Glycerate. D-Glycerate + NAD+ <=> Hydroxypyruvate + NADH + H+ (R01388, EC 1.1.1.26). Catalysed by glyoxylate reductase: DP17_1917.
- Glycine => Ammonia. Glycine + Tetrahydrofolate + NAD+ <=> 5,10-Methylenetetrahydrofolate + Ammonia + CO2 + NADH + H+ (R01221, EC 1.4.1.27). Catalysed by glycine cleavage system P protein (glycine dehydrogenase) subunit 1: DP17_179; glycine cleavage system P protein (glycine dehydrogenase) subunit 2: DP17_178; dihydrolipoyl dehydrogenase: lpdA (DP17_1217), lpdA (DP17_158), lpdA (DP17_2127); glycine cleavage system T protein (aminomethyltransferase): gcvT (DP17_180); glycine cleavage system H protein: gcvH (DP17_1892).
- Glycolaldehyde <=> Glycolate. Glycolaldehyde + NAD+ + H2O <=> Glycolate + NADH + H+ (R01333, EC 1.2.1.21). Catalysed by lactaldehyde dehydrogenase / glycolaldehyde dehydrogenase: DP17_1008.
- Glycolate <=> Glyoxylate. Glycolate + NAD+ <=> Glyoxylate + NADH + H+ (R00717, EC 1.1.1.26). Catalysed by glyoxylate reductase: DP17_1917.
- L-Glutamate => L-Glutamine. ATP + L-Glutamate + Ammonia <=> ADP + Orthophosphate + L-Glutamine (R00253, EC 6.3.1.2). Catalysed by glutamine synthetase: glnA (DP17_2315).
- D-Glycerate => 2-Phospho-D-glycerate. D-Glycerate + ATP <=> 2-Phospho-D-glycerate + ADP (R08572, EC 2.7.1.165). Catalysed by glycerate 2-kinase: DP17_1821, DP17_945.
- Acetate => Acetyl-CoA. ATP + Acetate + CoA <=> AMP + Diphosphate + Acetyl-CoA (R00235, EC 6.2.1.1). Catalysed by acetyl-CoA synthetase: DP17_1098.

Compounds on the reference map, across all species:
Oxygen; CO2; Ammonia; Pyruvate; Acetyl-CoA; L-Glutamate; 2-Oxoglutarate; Hydrogen peroxide; Acetate; Oxaloacetate; Glycine; Succinate; Glyoxylate; Formate; L-Glutamine; L-Serine; Succinyl-CoA; Propanoyl-CoA; Glycerone phosphate; Butanoyl-CoA; (S)-Malate; Citrate; Glycolate; Hydroxypyruvate; 3-Phospho-D-glycerate; Oxalate; D-Glycerate; Glycolaldehyde; Isocitrate; Oxalyl-CoA; Acetoacetyl-CoA; cis-Aconitate; meso-Tartaric acid; 2-Phospho-D-glycerate; (S)-Methylmalonyl-CoA; Formyl-CoA; Crotonoyl-CoA; Pentanoyl-CoA; (R,R)-Tartaric acid; Dihydroxyfumarate; 2-Phosphoglycolate; 4-Hydroxy-2-oxoglutarate; 2-Hydroxy-3-oxopropanoate; D-Ribulose 1,5-bisphosphate; (R)-Methylmalonyl-CoA; Ethylene glycol; Mesaconate; 3-Ethylmalate; 3-Oxalomalate; 3-Propylmalate; Formyl phosphate; 2-Hydroxy-3-oxoadipate; 2-Hydroxy-3-oxosuccinate; trans-2,3-Epoxysuccinate; (R)-3-Hydroxybutanoyl-CoA; L-threo-3-Methylaspartate; L-Malyl-CoA; L-erythro-3-Methylmalyl-CoA; 2-Methylfumaryl-CoA; N-Formylderivatives; (2S)-Ethylmalonyl-CoA; (2S)-Methylsuccinyl-CoA; (2R)-Ethylmalonyl-CoA; D-Ribulose 1-phosphate

Modules complete in this genome:
- Glycine cleavage system (M00621)

Related pathways:
- Glycolysis / Gluconeogenesis; Citrate cycle (TCA cycle); Pentose phosphate pathway; Fatty acid degradation; Purine metabolism; Alanine, aspartate and glutamate metabolism; Glycine, serine and threonine metabolism; Pyruvate metabolism; Carbon fixation by Calvin cycle; Vitamin B6 metabolism; Nitrogen metabolism
